Fructose and mannose metabolism in Helicobacter pylori oki898
Subsystem of 1382927.3 (emmamglass/PATHGENN), a genome-scale metabolic model of Helicobacter pylori oki898. It holds 7 reactions and 7 genes.
The model file names no subsystems; reactions are grouped by the subsystem or pathway that their identifiers have in BiGG, VMH, KEGG or MetaCyc, so a group may be only a fragment of its pathway.
The model names genes by KEGG entries, such as hpp:HPP12_0173. These are probably homologs, not this organism's own genes.

1. D-Fructose 1-phosphate D-glyceraldehyde-3-phosphate-lyase (rxn38459_c), EC 4.1.2.13
   D-fructose-1-phosphate ⇌ D-Glyceraldehyde + Glycerone-phosphate  (cytosol)
   Genes: hpp:HPP12_0173

2. L-Fuculose-1-Phosphate Lactaldehyde-Lyase (rxn31851_c), EC 4.1.2.17
   L-Fuculose1-phosphate ⇌ L-Lactaldehyde + Glycerone-phosphate  (cytosol)
   Genes: heo:C694_00555

3. D-Allose-6-Phosphate Aldose-Ketose-Isomerase (rxn08113_c), EC 5.3.1.-
   D-Allose 6-phosphate ⇌ Allulose 6-phosphate  (cytosol)
   Genes: hpyc:HPOKI112_04175

4. Mannose-1-Phosphate Guanylyltransferase (rxn33633_c), EC 2.7.7.13
   D-Mannose1-phosphate + GTP → PPi + GDP-mannose  (cytosol)
   Genes: hpyc:HPOKI112_00240

5. GDP-D-mannose 4,6-dehydratase (rxn38114_c), EC 4.2.1.47
   GDP-mannose → GDP-4-dehydro-D-rhamnose + H2O  (cytosol)
   Genes: hpyb:HPOKI102_00240

6. GDP-L-fucose synthase (rxn32399_c), EC 1.1.1.271
   NADPH + H+ + GDP-4-dehydro-D-rhamnose ⇌ GDP-L-fucose + NADP  (cytosol)
   Genes: hpyb:HPOKI102_00245

7. D-Mannose 6-phosphate 1,6-phosphomutase (rxn32754_c), EC 5.4.2.8
   D-Mannose1-phosphate ⇌ D-mannose-6-phosphate  (cytosol)
   Genes: hpyj:HPOKI898_06770